Transport, periplasmatic in Escherichia coli KTE165 (part 1 of 5)
Subsystem of AGORA2 Escherichia coli KTE165, a genome-scale metabolic model of Escherichia coli KTE165, version 2.01. It holds 1142 reactions.

1. 1,5-Diaminopentane diffusion extracellular to periplasm
   1,5-Diaminopentane [extracellular space] <-> 1,5-Diaminopentane [periplasm]

2. Lysine/Cadaverine antiporter, periplasmatic
   1,5-Diaminopentane [cytosol] + H+ [periplasm] + L-lysine [periplasm] <-> 1,5-Diaminopentane [periplasm] + H+ [cytosol] + L-lysine [cytosol]

3. L-lysine reversible transport via proton symport, periplasmatic
   H+ [periplasm] + L-lysine [periplasm] <-> H+ [cytosol] + L-lysine [cytosol]

4. L-lysine transport out via proton antiport (cytoplasm to extracellular), periplasmatic
   H+ [periplasm] + L-lysine [cytosol] -> H+ [cytosol] + L-lysine [periplasm]

5. L-lysine diffusion extracellular to periplasm
   L-lysine [extracellular space] <-> L-lysine [periplasm]

6. 1,5-Diaminopentane (cadaverine) export, periplasmatic
   1,5-Diaminopentane [cytosol] -> 1,5-Diaminopentane [periplasm]

7. 1-hydroxy S-ibuprofen-glucuronide diffusion extracellular to periplasm
   1-hydroxy S-ibuprofen-glucuronide [extracellular space] <-> 1-hydroxy S-ibuprofen-glucuronide [periplasm]

8. Glucuronate transport in via proton symport (in),1-hydroxy S-ibuprofen-glucuronide, periplasmatic
   1-hydroxy S-ibuprofen-glucuronide [periplasm] + H+ [periplasm] -> 1-hydroxy S-ibuprofen-glucuronide [cytosol] + H+ [cytosol]

9. beta-glucuronidase reaction product export,1-hydroxy S-ibuprofen, periplasmatic
   1-hydroxy S-ibuprofen [cytosol] -> 1-hydroxy S-ibuprofen [periplasm]

10. 1-hydroxy S-ibuprofen diffusion extracellular to periplasm
   1-hydroxy S-ibuprofen [extracellular space] <-> 1-hydroxy S-ibuprofen [periplasm]

11. 1-OH-midazolam-glucuronide diffusion extracellular to periplasm
   1-OH-midazolam-glucuronide [extracellular space] <-> 1-OH-midazolam-glucuronide [periplasm]

12. Glucuronate transport in via proton symport 1-OH-midazolam-glucuronide, periplasmatic
   1-OH-midazolam-glucuronide [periplasm] + H+ [periplasm] -> 1-OH-midazolam-glucuronide [cytosol] + H+ [cytosol]

13. beta-glucuronidase reaction product export 1-OH-midazolam, periplasmatic
   1-OH-midazolam [cytosol] -> 1-OH-midazolam [periplasm]

14. 1-OH-midazolam diffusion extracellular to periplasm
   1-OH-midazolam [extracellular space] <-> 1-OH-midazolam [periplasm]

15. 2-Dehydro-3-deoxy-D-gluconate diffusion extracellular to periplasm
   2-Dehydro-3-deoxy-D-gluconate [extracellular space] <-> 2-Dehydro-3-deoxy-D-gluconate [periplasm]

16. 2-dehydro-3-deoxy-D-gluconate transport via proton symport, reversible, periplasmatic
   2-Dehydro-3-deoxy-D-gluconate [periplasm] + H+ [periplasm] <-> 2-Dehydro-3-deoxy-D-gluconate [cytosol] + H+ [cytosol]

17. 2-Demethylmenaquinone 8 diffusion extracellular to periplasm
   2-Demethylmenaquinone 8 [extracellular space] <-> 2-Demethylmenaquinone 8 [periplasm]

18. 2-Demethylmenaquinone 8 uptake via ABC transporter, periplasmatic
   2-Demethylmenaquinone 8 [periplasm] + ATP [cytosol] + H2O [cytosol] -> 2-Demethylmenaquinone 8 [cytosol] + ADP [cytosol] + H+ [cytosol] + phosphate [cytosol]

19. 2-hydroxy-atorvastatin-acyl-glucuronide diffusion extracellular to periplasm
   2-hydroxy-atorvastatin-acyl-glucuronide [extracellular space] <-> 2-hydroxy-atorvastatin-acyl-glucuronide [periplasm]

20. Glucuronate transport in via proton symport 2-hydroxy-atorvastatin-acyl-glucuronide, periplasmatic
   2-hydroxy-atorvastatin-acyl-glucuronide [periplasm] + H+ [periplasm] -> 2-hydroxy-atorvastatin-acyl-glucuronide [cytosol] + H+ [cytosol]

21. beta-glucuronidase reaction product export 2-hydroxy-atorvastatin-acid / ortho-hydroxy-atorvastatin acid, periplasmatic
   2-hydroxy-atorvastatin-acid / ortho-hydroxy-atorvastatin acid [cytosol] -> 2-hydroxy-atorvastatin-acid / ortho-hydroxy-atorvastatin acid [periplasm]

22. 2-hydroxy-atorvastatin-acid / ortho-hydroxy-atorvastatin acid diffusion extracellular to periplasm
   2-hydroxy-atorvastatin-acid / ortho-hydroxy-atorvastatin acid [extracellular space] <-> 2-hydroxy-atorvastatin-acid / ortho-hydroxy-atorvastatin acid [periplasm]

23. 2-hydroxy-atorvastatin-lactone-glucuronide diffusion extracellular to periplasm
   2-hydroxy-atorvastatin-lactone-glucuronide [extracellular space] <-> 2-hydroxy-atorvastatin-lactone-glucuronide [periplasm]

24. Glucuronate transport in via proton symport 2-hydroxy-atorvastatin-lactone-glucuronide, periplasmatic
   2-hydroxy-atorvastatin-lactone-glucuronide [periplasm] + H+ [periplasm] -> 2-hydroxy-atorvastatin-lactone-glucuronide [cytosol] + H+ [cytosol]

25. beta-glucuronidase reaction product export 2-hydroxy-atorvastatin-lactone / ortho-hydroxy-atorvastatin lactone, periplasmatic
   2-hydroxy-atorvastatin-lactone / ortho-hydroxy-atorvastatin lactone [cytosol] -> 2-hydroxy-atorvastatin-lactone / ortho-hydroxy-atorvastatin lactone [periplasm]

26. 2-hydroxy-atorvastatin-lactone / ortho-hydroxy-atorvastatin lactone diffusion extracellular to periplasm
   2-hydroxy-atorvastatin-lactone / ortho-hydroxy-atorvastatin lactone [extracellular space] <-> 2-hydroxy-atorvastatin-lactone / ortho-hydroxy-atorvastatin lactone [periplasm]

27. 2-hydroxy S-ibuprofen-glucuronide diffusion extracellular to periplasm
   2-hydroxy S-ibuprofen-glucuronide [extracellular space] <-> 2-hydroxy S-ibuprofen-glucuronide [periplasm]

28. Glucuronate transport in via proton symport (in),2-hydroxy S-ibuprofen-glucuronide, periplasmatic
   2-hydroxy S-ibuprofen-glucuronide [periplasm] + H+ [periplasm] -> 2-hydroxy S-ibuprofen-glucuronide [cytosol] + H+ [cytosol]

29. beta-glucuronidase reaction product export,2-hydroxy-S-ibuprofen, periplasmatic
   2-hydroxy-S-ibuprofen [cytosol] -> 2-hydroxy-S-ibuprofen [periplasm]

30. 2-hydroxy-S-ibuprofen diffusion extracellular to periplasm
   2-hydroxy-S-ibuprofen [extracellular space] <-> 2-hydroxy-S-ibuprofen [periplasm]

31. 2-Hydroxyphenylacetate diffusion extracellular to periplasm
   2-Hydroxyphenylacetate [extracellular space] <-> 2-Hydroxyphenylacetate [periplasm]

32. 2-Hydroxyphenylacetate transport in via proton symport reversible, periplasmatic
   2-Hydroxyphenylacetate [periplasm] + H+ [periplasm] <-> 2-Hydroxyphenylacetate [cytosol] + H+ [cytosol]

33. 2-Oxobutanoate diffusion extracellular to periplasm
   2-Oxobutanoate [extracellular space] <-> 2-Oxobutanoate [periplasm]

34. 2-Oxobutanoate transport via proton symport, reversible, periplasmatic
   2-Oxobutanoate [periplasm] + H+ [periplasm] <-> 2-Oxobutanoate [cytosol] + H+ [cytosol]

35. 2-Hydroxy Carbamazepine Glucuronide diffusion extracellular to periplasm
   2-Hydroxy Carbamazepine Glucuronide [extracellular space] <-> 2-Hydroxy Carbamazepine Glucuronide [periplasm]

36. Glucuronate transport in via proton symport 2-Hydroxy Carbamazepine Glucuronide, periplasmatic
   2-Hydroxy Carbamazepine Glucuronide [periplasm] + H+ [periplasm] -> 2-Hydroxy Carbamazepine Glucuronide [cytosol] + H+ [cytosol]

37. beta-glucuronidase reaction product export 2-Hydroxycarbamazepine, periplasmatic
   2-Hydroxycarbamazepine [cytosol] -> 2-Hydroxycarbamazepine [periplasm]

38. 2-Hydroxycarbamazepine diffusion extracellular to periplasm
   2-Hydroxycarbamazepine [extracellular space] <-> 2-Hydroxycarbamazepine [periplasm]

39. 2-Hydroxymetronidazole Glucuronide diffusion extracellular to periplasm
   2-Hydroxymetronidazole Glucuronide [extracellular space] <-> 2-Hydroxymetronidazole Glucuronide [periplasm]

40. Glucuronate transport in via proton symport 2-Hydroxymetronidazole Glucuronide, periplasmatic
   2-Hydroxymetronidazole Glucuronide [periplasm] + H+ [periplasm] -> 2-Hydroxymetronidazole Glucuronide [cytosol] + H+ [cytosol]

41. beta-glucuronidase reaction product export 2-Hydroxymetronidazole, periplasmatic
   2-Hydroxymetronidazole [cytosol] -> 2-Hydroxymetronidazole [periplasm]

42. 2-Hydroxymetronidazole diffusion extracellular to periplasm
   2-Hydroxymetronidazole [extracellular space] <-> 2-Hydroxymetronidazole [periplasm]

43. L-dopa diffusion extracellular to periplasm
   L-dopa [extracellular space] <-> L-dopa [periplasm]

44. L-Dopa/Dopamine antiport, periplasmatic
   L-dopa [periplasm] + Dopamine [cytosol] <-> L-dopa [cytosol] + Dopamine [periplasm]

45. Dopamine diffusion extracellular to periplasm
   Dopamine [extracellular space] <-> Dopamine [periplasm]

46. 3-hydroxy S-ibuprofen-glucuronide diffusion extracellular to periplasm
   3-hydroxy S-ibuprofen-glucuronide [extracellular space] <-> 3-hydroxy S-ibuprofen-glucuronide [periplasm]

47. Glucuronate transport in via proton symport (in),3-hydroxy S-ibuprofen-glucuronide, periplasmatic
   3-hydroxy S-ibuprofen-glucuronide [periplasm] + H+ [periplasm] -> 3-hydroxy S-ibuprofen-glucuronide [cytosol] + H+ [cytosol]

48. beta-glucuronidase reaction product export,3-hydroxy S-ibuprofen, periplasmatic
   3-hydroxy S-ibuprofen [cytosol] -> 3-hydroxy S-ibuprofen [periplasm]

49. 3-hydroxy S-ibuprofen diffusion extracellular to periplasm
   3-hydroxy S-ibuprofen [extracellular space] <-> 3-hydroxy S-ibuprofen [periplasm]

50. beta-glucuronidase reaction product export 3-methoxy-acetaminophen, periplasmatic
   3-methoxy-acetaminophen [cytosol] -> 3-methoxy-acetaminophen [periplasm]

51. 3-methoxy-acetaminophen diffusion extracellular to periplasm
   3-methoxy-acetaminophen [extracellular space] <-> 3-methoxy-acetaminophen [periplasm]

52. 3-Hydroxy Carbamazepine Glucuronide diffusion extracellular to periplasm
   3-Hydroxy Carbamazepine Glucuronide [extracellular space] <-> 3-Hydroxy Carbamazepine Glucuronide [periplasm]

53. Glucuronate transport in via proton symport 3-Hydroxy Carbamazepine Glucuronide, periplasmatic
   3-Hydroxy Carbamazepine Glucuronide [periplasm] + H+ [periplasm] -> 3-Hydroxy Carbamazepine Glucuronide [cytosol] + H+ [cytosol]

54. beta-glucuronidase reaction product export 3-Hydroxycarbamazepine, periplasmatic
   3-Hydroxycarbamazepine [cytosol] -> 3-Hydroxycarbamazepine [periplasm]

55. 3-Hydroxycarbamazepine diffusion extracellular to periplasm
   3-Hydroxycarbamazepine [extracellular space] <-> 3-Hydroxycarbamazepine [periplasm]

56. 3-Hydroxydesloratadine Glucuronide diffusion extracellular to periplasm
   3-Hydroxydesloratadine Glucuronide [extracellular space] <-> 3-Hydroxydesloratadine Glucuronide [periplasm]

57. Glucuronate transport in via proton symport 3-Hydroxydesloratadine Glucuronide, periplasmatic
   3-Hydroxydesloratadine Glucuronide [periplasm] + H+ [periplasm] -> 3-Hydroxydesloratadine Glucuronide [cytosol] + H+ [cytosol]

58. beta-glucuronidase reaction product export 3-Hydroxydesloratadine, periplasmatic
   3-Hydroxydesloratadine [cytosol] -> 3-Hydroxydesloratadine [periplasm]

59. 3-Hydroxydesloratadine diffusion extracellular to periplasm
   3-Hydroxydesloratadine [extracellular space] <-> 3-Hydroxydesloratadine [periplasm]

60. 3-Hydroxy N-Desethylamiodarone Glucuronide (3-Hydroxy_MDEA_Glc) (M15) diffusion extracellular to periplasm
   3-Hydroxy N-Desethylamiodarone Glucuronide (3-Hydroxy_MDEA_Glc) (M15) [extracellular space] <-> 3-Hydroxy N-Desethylamiodarone Glucuronide (3-Hydroxy_MDEA_Glc) (M15) [periplasm]

61. Glucuronate transport in via proton symport 3-Hydroxy N-Desethylamiodarone Glucuronide (3-Hydroxy_MDEA_Glc) (M15), periplasmatic
   3-Hydroxy N-Desethylamiodarone Glucuronide (3-Hydroxy_MDEA_Glc) (M15) [periplasm] + H+ [periplasm] -> 3-Hydroxy N-Desethylamiodarone Glucuronide (3-Hydroxy_MDEA_Glc) (M15) [cytosol] + H+ [cytosol]

62. beta-glucuronidase reaction product export 3-Hydroxy N-Desethylamiodarone (3-Hydroxy_MDEA) (M8), periplasmatic
   3-Hydroxy N-Desethylamiodarone (3-Hydroxy_MDEA) (M8) [cytosol] -> 3-Hydroxy N-Desethylamiodarone (3-Hydroxy_MDEA) (M8) [periplasm]

63. 3-Hydroxy N-Desethylamiodarone (3-Hydroxy_MDEA) (M8) diffusion extracellular to periplasm
   3-Hydroxy N-Desethylamiodarone (3-Hydroxy_MDEA) (M8) [extracellular space] <-> 3-Hydroxy N-Desethylamiodarone (3-Hydroxy_MDEA) (M8) [periplasm]

64. 3-Hydroxymorphinan O-Glucuronide diffusion extracellular to periplasm
   3-Hydroxymorphinan O-Glucuronide [extracellular space] <-> 3-Hydroxymorphinan O-Glucuronide [periplasm]

65. Glucuronate transport in via proton symport 3-Hydroxymorphinan O-Glucuronide, periplasmatic
   3-Hydroxymorphinan O-Glucuronide [periplasm] + H+ [periplasm] -> 3-Hydroxymorphinan O-Glucuronide [cytosol] + H+ [cytosol]

66. beta-glucuronidase reaction product export 3-Hydroxymorphinan, periplasmatic
   3-Hydroxymorphinan [cytosol] -> 3-Hydroxymorphinan [periplasm]

67. 3-Hydroxymorphinan diffusion extracellular to periplasm
   3-Hydroxymorphinan [extracellular space] <-> 3-Hydroxymorphinan [periplasm]

68. 4-Aminobutanoate diffusion extracellular to periplasm
   4-Aminobutanoate [extracellular space] <-> 4-Aminobutanoate [periplasm]

69. 4-aminobutyrate reversible transport in via proton symport, irreversible, periplasmatic
   4-Aminobutanoate [periplasm] + H+ [periplasm] -> 4-Aminobutanoate [cytosol] + H+ [cytosol]

70. 4-aminobutyrate/glutamate antiport, periplasmatic
   4-Aminobutanoate [cytosol] + L-glutamate [periplasm] <-> 4-Aminobutanoate [periplasm] + L-glutamate [cytosol]

71. 4-Aminobenzoate diffusion extracellular to periplasm
   4-Aminobenzoate [extracellular space] <-> 4-Aminobenzoate [periplasm]

72. 4-aminobenzoic acid transport via proton symport, periplasmatic
   4-Aminobenzoate [periplasm] + H+ [periplasm] -> 4-Aminobenzoate [cytosol] + H+ [cytosol]

73. 4-Dehydroxytempol 1-O-Glucuronide diffusion extracellular to periplasm
   4-Dehydroxytempol 1-O-Glucuronide [extracellular space] <-> 4-Dehydroxytempol 1-O-Glucuronide [periplasm]

74. Glucuronate transport in via proton symport 4-Dehydroxytempol 1-O-Glucuronide, periplasmatic
   4-Dehydroxytempol 1-O-Glucuronide [periplasm] + H+ [periplasm] -> 4-Dehydroxytempol 1-O-Glucuronide [cytosol] + H+ [cytosol]

75. beta-glucuronidase reaction product export 4-Dehydroxytempol, periplasmatic
   4-Dehydroxytempol [cytosol] -> 4-Dehydroxytempol [periplasm]

76. 4-Dehydroxytempol diffusion extracellular to periplasm
   4-Dehydroxytempol [extracellular space] <-> 4-Dehydroxytempol [periplasm]

77. 4-OH-midazolam-glucuronide diffusion extracellular to periplasm
   4-OH-midazolam-glucuronide [extracellular space] <-> 4-OH-midazolam-glucuronide [periplasm]

78. Glucuronate transport in via proton symport 4-OH-midazolam-glucuronide, periplasmatic
   4-OH-midazolam-glucuronide [periplasm] + H+ [periplasm] -> 4-OH-midazolam-glucuronide [cytosol] + H+ [cytosol]

79. beta-glucuronidase reaction product export 4-OH-midazolam, periplasmatic
   4-OH-midazolam [cytosol] -> 4-OH-midazolam [periplasm]

80. 4-OH-midazolam diffusion extracellular to periplasm
   4-OH-midazolam [extracellular space] <-> 4-OH-midazolam [periplasm]

81. 4-Hydroxydiclofenac Glucuronide diffusion extracellular to periplasm
   4-Hydroxydiclofenac Glucuronide [extracellular space] <-> 4-Hydroxydiclofenac Glucuronide [periplasm]

82. Glucuronate transport in via proton symport 4-Hydroxydiclofenac Glucuronide, periplasmatic
   4-Hydroxydiclofenac Glucuronide [periplasm] + H+ [periplasm] -> 4-Hydroxydiclofenac Glucuronide [cytosol] + H+ [cytosol]

83. beta-glucuronidase reaction product export 4-Hydroxydiclofenac, periplasmatic
   4-Hydroxydiclofenac [cytosol] -> 4-Hydroxydiclofenac [periplasm]

84. 4-Hydroxydiclofenac diffusion extracellular to periplasm
   4-Hydroxydiclofenac [extracellular space] <-> 4-Hydroxydiclofenac [periplasm]

85. 4-Hydroxybenzyl Ketoprofen Glucuronide diffusion extracellular to periplasm
   4-Hydroxybenzyl Ketoprofen Glucuronide [extracellular space] <-> 4-Hydroxybenzyl Ketoprofen Glucuronide [periplasm]

86. Glucuronate transport in via proton symport 4-Hydroxybenzyl Ketoprofen Glucuronide, periplasmatic
   4-Hydroxybenzyl Ketoprofen Glucuronide [periplasm] + H+ [periplasm] -> 4-Hydroxybenzyl Ketoprofen Glucuronide [cytosol] + H+ [cytosol]

87. beta-glucuronidase reaction product export 4-Hydroxybenzyl Ketoprofen, periplasmatic
   4-Hydroxybenzyl Ketoprofen [cytosol] -> 4-Hydroxybenzyl Ketoprofen [periplasm]

88. 4-Hydroxybenzyl Ketoprofen diffusion extracellular to periplasm
   4-Hydroxybenzyl Ketoprofen [extracellular space] <-> 4-Hydroxybenzyl Ketoprofen [periplasm]

89. 4-Hydroxy Levamisole Glucuronide diffusion extracellular to periplasm
   4-Hydroxy Levamisole Glucuronide [extracellular space] <-> 4-Hydroxy Levamisole Glucuronide [periplasm]

90. Glucuronate transport in via proton symport 4-Hydroxy Levamisole Glucuronide, periplasmatic
   4-Hydroxy Levamisole Glucuronide [periplasm] + H+ [periplasm] -> 4-Hydroxy Levamisole Glucuronide [cytosol] + H+ [cytosol]

91. beta-glucuronidase reaction product export 4-Hydroxy Levamisole (M1), periplasmatic
   4-Hydroxy Levamisole (M1) [cytosol] -> 4-Hydroxy Levamisole (M1) [periplasm]

92. 4-Hydroxy Levamisole (M1) diffusion extracellular to periplasm
   4-Hydroxy Levamisole (M1) [extracellular space] <-> 4-Hydroxy Levamisole (M1) [periplasm]

93. 4-Hydroxymethamphetamine Glucuronide diffusion extracellular to periplasm
   4-Hydroxymethamphetamine Glucuronide [extracellular space] <-> 4-Hydroxymethamphetamine Glucuronide [periplasm]

94. Glucuronate transport in via proton symport 4-Hydroxymethamphetamine Glucuronide, periplasmatic
   4-Hydroxymethamphetamine Glucuronide [periplasm] + H+ [periplasm] -> 4-Hydroxymethamphetamine Glucuronide [cytosol] + H+ [cytosol]

95. beta-glucuronidase reaction product export 4-Hydroxymethamphetamine, periplasmatic
   4-Hydroxymethamphetamine [cytosol] -> 4-Hydroxymethamphetamine [periplasm]

96. 4-Hydroxymethamphetamine diffusion extracellular to periplasm
   4-Hydroxymethamphetamine [extracellular space] <-> 4-Hydroxymethamphetamine [periplasm]

97. 4-Hydroxypropranolol Glucuronide diffusion extracellular to periplasm
   4-Hydroxypropranolol Glucuronide [extracellular space] <-> 4-Hydroxypropranolol Glucuronide [periplasm]

98. Glucuronate transport in via proton symport 4-Hydroxypropranolol Glucuronide, periplasmatic
   4-Hydroxypropranolol Glucuronide [periplasm] + H+ [periplasm] -> 4-Hydroxypropranolol Glucuronide [cytosol] + H+ [cytosol]

99. beta-glucuronidase reaction product export 4-Hydroxypropanolol, periplasmatic
   4-Hydroxypropanolol [cytosol] -> 4-Hydroxypropanolol [periplasm]

100. 4-Hydroxypropanolol diffusion extracellular to periplasm
   4-Hydroxypropanolol [extracellular space] <-> 4-Hydroxypropanolol [periplasm]

101. 4-Hydroxy Triazolam Glucuronide diffusion extracellular to periplasm
   4-Hydroxy Triazolam Glucuronide [extracellular space] <-> 4-Hydroxy Triazolam Glucuronide [periplasm]

102. Glucuronate transport in via proton symport 4-Hydroxy Triazolam Glucuronide, periplasmatic
   4-Hydroxy Triazolam Glucuronide [periplasm] + H+ [periplasm] -> 4-Hydroxy Triazolam Glucuronide [cytosol] + H+ [cytosol]

103. beta-glucuronidase reaction product export 4-Hydroxytriazolam, periplasmatic
   4-Hydroxytriazolam [cytosol] -> 4-Hydroxytriazolam [periplasm]

104. 4-Hydroxytriazolam diffusion extracellular to periplasm
   4-Hydroxytriazolam [extracellular space] <-> 4-Hydroxytriazolam [periplasm]

105. 4-Hydroxyvoriconazole Glucuronide diffusion extracellular to periplasm
   4-Hydroxyvoriconazole Glucuronide [extracellular space] <-> 4-Hydroxyvoriconazole Glucuronide [periplasm]

106. Glucuronate transport in via proton symport 4-Hydroxyvoriconazole Glucuronide, periplasmatic
   4-Hydroxyvoriconazole Glucuronide [periplasm] + H+ [periplasm] -> 4-Hydroxyvoriconazole Glucuronide [cytosol] + H+ [cytosol]

107. beta-glucuronidase reaction product export 4-Hydroxyvoriconazole, periplasmatic
   4-Hydroxyvoriconazole [cytosol] -> 4-Hydroxyvoriconazole [periplasm]

108. 4-Hydroxyvoriconazole diffusion extracellular to periplasm
   4-Hydroxyvoriconazole [extracellular space] <-> 4-Hydroxyvoriconazole [periplasm]

109. 5-aminosalicylic acid (Mesalamine) diffusion extracellular to periplasm
   5-Aminosalicylic Acid (Mesalamine) [extracellular space] <-> 5-Aminosalicylic Acid (Mesalamine) [periplasm]

110. 5-aminosalicylic acid permease, periplasmatic
   5-Aminosalicylic Acid (Mesalamine) [periplasm] <-> 5-Aminosalicylic Acid (Mesalamine) [cytosol]

111. 5-Fluorouracil diffusion extracellular to periplasm
   5-Fluorouracil [extracellular space] <-> 5-Fluorouracil [periplasm]

112. 5-Fluorouracil transport via Faciliated Diffusion, periplasmatic
   5-Fluorouracil [periplasm] <-> 5-Fluorouracil [cytosol]

113. 5-Methyltetrahydrofolate diffusion extracellular to periplasm
   5-Methyltetrahydrofolate [extracellular space] <-> 5-Methyltetrahydrofolate [periplasm]

114. 5-hydroxy-fluvastatin-glucuronide diffusion extracellular to periplasm
   5-hydroxy-fluvastatin-glucuronide [extracellular space] <-> 5-hydroxy-fluvastatin-glucuronide [periplasm]

115. Glucuronate transport in via proton symport 5-hydroxy-fluvastatin-glucuronide, periplasmatic
   5-hydroxy-fluvastatin-glucuronide [periplasm] + H+ [periplasm] -> 5-hydroxy-fluvastatin-glucuronide [cytosol] + H+ [cytosol]

116. beta-glucuronidase reaction product export 5-hydroxy-fluvastatin, periplasmatic
   5-hydroxy-fluvastatin [cytosol] -> 5-hydroxy-fluvastatin [periplasm]

117. 5-hydroxy-fluvastatin diffusion extracellular to periplasm
   5-hydroxy-fluvastatin [extracellular space] <-> 5-hydroxy-fluvastatin [periplasm]

118. 5-Hydroxy-Sulfapyridine-O-Glucuronide diffusion extracellular to periplasm
   5-Hydroxy-Sulfapyridine-O-Glucuronide [extracellular space] <-> 5-Hydroxy-Sulfapyridine-O-Glucuronide [periplasm]

119. Glucuronate transport in via proton symport 5-Hydroxy-Sulfapyridine-O-Glucuronide, periplasmatic
   5-Hydroxy-Sulfapyridine-O-Glucuronide [periplasm] + H+ [periplasm] -> 5-Hydroxy-Sulfapyridine-O-Glucuronide [cytosol] + H+ [cytosol]

120. beta-glucuronidase reaction product export 5-Hydroxy-Sulfapyridine, periplasmatic
   5-Hydroxy-Sulfapyridine [cytosol] -> 5-Hydroxy-Sulfapyridine [periplasm]

121. 5-Hydroxy-Sulfapyridine diffusion extracellular to periplasm
   5-Hydroxy-Sulfapyridine [extracellular space] <-> 5-Hydroxy-Sulfapyridine [periplasm]

122. 6-beta-OH-gliclazide-glucuronide diffusion extracellular to periplasm
   6-beta-OH-gliclazide-glucuronide [extracellular space] <-> 6-beta-OH-gliclazide-glucuronide [periplasm]

123. Glucuronate transport in via proton symport 6-beta-OH-gliclazide-glucuronide, periplasmatic
   6-beta-OH-gliclazide-glucuronide [periplasm] + H+ [periplasm] -> 6-beta-OH-gliclazide-glucuronide [cytosol] + H+ [cytosol]

124. beta-glucuronidase reaction product export 6-beta-OH-gliclazide, periplasmatic
   6-beta-OH-gliclazide [cytosol] -> 6-beta-OH-gliclazide [periplasm]

125. 6-beta-OH-gliclazide diffusion extracellular to periplasm
   6-beta-OH-gliclazide [extracellular space] <-> 6-beta-OH-gliclazide [periplasm]

126. 6-hydroxy-fluvastatin-glucuronide diffusion extracellular to periplasm
   6-hydroxy-fluvastatin-glucuronide [extracellular space] <-> 6-hydroxy-fluvastatin-glucuronide [periplasm]

127. Glucuronate transport in via proton symport 6-hydroxy-fluvastatin-glucuronide, periplasmatic
   6-hydroxy-fluvastatin-glucuronide [periplasm] + H+ [periplasm] -> 6-hydroxy-fluvastatin-glucuronide [cytosol] + H+ [cytosol]

128. beta-glucuronidase reaction product export 6-hydroxy-fluvastatin, periplasmatic
   6-hydroxy-fluvastatin [cytosol] -> 6-hydroxy-fluvastatin [periplasm]

129. 6-hydroxy-fluvastatin diffusion extracellular to periplasm
   6-hydroxy-fluvastatin [extracellular space] <-> 6-hydroxy-fluvastatin [periplasm]

130. 7-Aminoclonazepam diffusion extracellular to periplasm
   7-Aminoclonazepam [extracellular space] <-> 7-Aminoclonazepam [periplasm]

131. 7-beta-OH-gliclazide-glucuronide diffusion extracellular to periplasm
   7-beta-OH-gliclazide-glucuronide [extracellular space] <-> 7-beta-OH-gliclazide-glucuronide [periplasm]

132. Glucuronate transport in via proton symport (in),7-beta-OH-gliclazide-glucuronide, periplasmatic
   7-beta-OH-gliclazide-glucuronide [periplasm] + H+ [periplasm] -> 7-beta-OH-gliclazide-glucuronide [cytosol] + H+ [cytosol]

133. beta-glucuronidase reaction product export,7-beta-OH-gliclazide, periplasmatic
   7-beta-OH-gliclazide [cytosol] -> 7-beta-OH-gliclazide [periplasm]

134. 7-beta-OH-gliclazide diffusion extracellular to periplasm
   7-beta-OH-gliclazide [extracellular space] <-> 7-beta-OH-gliclazide [periplasm]

135. 7-Dehydrochenodeoxycholate diffusion extracellular to periplasm
   7-Dehydrochenodeoxycholate [extracellular space] <-> 7-Dehydrochenodeoxycholate [periplasm]

136. 3alpha,12alpha-Dihydroxy-7-oxo-5beta-cholanate diffusion extracellular to periplasm
   3alpha,12alpha-Dihydroxy-7-oxo-5beta-cholanate [extracellular space] <-> 3alpha,12alpha-Dihydroxy-7-oxo-5beta-cholanate [periplasm]

137. Bile acid transport, 7-Dehydrocholate, periplasmatic
   3alpha,12alpha-Dihydroxy-7-oxo-5beta-cholanate [periplasm] + H+ [periplasm] <-> 3alpha,12alpha-Dihydroxy-7-oxo-5beta-cholanate [cytosol] + H+ [cytosol]

138. 7-hydroxy-Efavirenz Glucuronide diffusion extracellular to periplasm
   7-hydroxy-Efavirenz Glucuronide [extracellular space] <-> 7-hydroxy-Efavirenz Glucuronide [periplasm]

139. Glucuronate transport in via proton symport 7-hydroxy-Efavirenz Glucuronide, periplasmatic
   7-hydroxy-Efavirenz Glucuronide [periplasm] + H+ [periplasm] -> 7-hydroxy-Efavirenz Glucuronide [cytosol] + H+ [cytosol]

140. beta-glucuronidase reaction product export 7-hydroxy-Efavirenz, periplasmatic
   7-hydroxy-Efavirenz [cytosol] -> 7-hydroxy-Efavirenz [periplasm]

141. 7-hydroxy-Efavirenz diffusion extracellular to periplasm
   7-hydroxy-Efavirenz [extracellular space] <-> 7-hydroxy-Efavirenz [periplasm]

142. 8,14-Dihydroxyefavirenz Glucuronide diffusion extracellular to periplasm
   8,14-Dihydroxyefavirenz Glucuronide [extracellular space] <-> 8,14-Dihydroxyefavirenz Glucuronide [periplasm]

143. Glucuronate transport in via proton symport 8 14-Dihydroxyefavirenz Glucuronide, periplasmatic
   8,14-Dihydroxyefavirenz Glucuronide [periplasm] + H+ [periplasm] -> 8,14-Dihydroxyefavirenz Glucuronide [cytosol] + H+ [cytosol]

144. beta-glucuronidase reaction product export 8 14-Dihydroxyefavirenz, periplasmatic
   8,14-Dihydroxyefavirenz [cytosol] -> 8,14-Dihydroxyefavirenz [periplasm]

145. 8,14-Dihydroxyefavirenz diffusion extracellular to periplasm
   8,14-Dihydroxyefavirenz [extracellular space] <-> 8,14-Dihydroxyefavirenz [periplasm]

146. 8-hydroxy-Efavirenz Glucuronide diffusion extracellular to periplasm
   8-hydroxy-Efavirenz Glucuronide [extracellular space] <-> 8-hydroxy-Efavirenz Glucuronide [periplasm]

147. Glucuronate transport in via proton symport 8-hydroxy-Efavirenz Glucuronide, periplasmatic
   8-hydroxy-Efavirenz Glucuronide [periplasm] + H+ [periplasm] -> 8-hydroxy-Efavirenz Glucuronide [cytosol] + H+ [cytosol]

148. beta-glucuronidase reaction product export 8-hydroxy-Efavirenz, periplasmatic
   8-hydroxy-Efavirenz [cytosol] -> 8-hydroxy-Efavirenz [periplasm]

149. 8-hydroxy-Efavirenz diffusion extracellular to periplasm
   8-hydroxy-Efavirenz [extracellular space] <-> 8-hydroxy-Efavirenz [periplasm]

150. N-Acetyl-5-Aminosalicylic Acid permease, periplasmatic
   N-Acetyl-5-Aminosalicylic Acid [cytosol] <-> N-Acetyl-5-Aminosalicylic Acid [periplasm]

151. N-Acetyl-5-Aminosalicylic Acid diffusion extracellular to periplasm
   N-Acetyl-5-Aminosalicylic Acid [extracellular space] <-> N-Acetyl-5-Aminosalicylic Acid [periplasm]

152. acetoacetate diffusion extracellular to periplasm
   Acetoacetate [extracellular space] <-> Acetoacetate [periplasm]

153. Acetoacetate Transport via Proton Symport, periplasmatic
   Acetoacetate [periplasm] + H+ [periplasm] <-> Acetoacetate [cytosol] + H+ [cytosol]

154. acetaldehyde diffusion extracellular to periplasm
   Acetaldehyde [extracellular space] <-> Acetaldehyde [periplasm]

155. Acetaldehyde Reversible Transport, periplasmatic
   Acetaldehyde [periplasm] <-> Acetaldehyde [cytosol]

156. N-acetyl-D-glucosamine diffusion extracellular to periplasm
   N-acetyl-D-glucosamine [extracellular space] <-> N-acetyl-D-glucosamine [periplasm]

157. N-Acetyl-D-glucosamine transport via PEP:Pyr PTS, periplasmatic
   N-acetyl-D-glucosamine [periplasm] + Phosphoenolpyruvate [cytosol] -> N-acetyl-D-glucosamine 6-phosphate(2-) [cytosol] + Pyruvate [cytosol]

158. N-Acetylisoniazid permease, periplasmatic
   N-Acetylisoniazid [cytosol] <-> N-Acetylisoniazid [periplasm]

159. N-Acetylisoniazid diffusion extracellular to periplasm
   N-Acetylisoniazid [extracellular space] <-> N-Acetylisoniazid [periplasm]

160. Acetaminophen glucuronide diffusion extracellular to periplasm
   Acetaminophen glucuronide [extracellular space] <-> Acetaminophen glucuronide [periplasm]

161. Glucuronate transport in via proton symport Acetaminophen glucuronide, periplasmatic
   Acetaminophen glucuronide [periplasm] + H+ [periplasm] -> Acetaminophen glucuronide [cytosol] + H+ [cytosol]

162. Acetaminophen Glucuronide diffusion extracellular to periplasm
   Acetaminophen Glucuronide [extracellular space] <-> Acetaminophen Glucuronide [periplasm]

163. Glucuronate transport in via proton symport Acetaminophen Glucuronide, periplasmatic
   Acetaminophen Glucuronide [periplasm] + H+ [periplasm] -> Acetaminophen Glucuronide [cytosol] + H+ [cytosol]

164. beta-glucuronidase reaction product export Acetaminophen, periplasmatic
   acetaminophen/ paracetamol [cytosol] -> acetaminophen/ paracetamol [periplasm]

165. acetaminophen/ paracetamol diffusion extracellular to periplasm
   acetaminophen/ paracetamol [extracellular space] <-> acetaminophen/ paracetamol [periplasm]

166. Acetyl 4-Aminobenzoylglycine Glucuronide diffusion extracellular to periplasm
   Acetyl 4-Aminobenzoylglycine Glucuronide [extracellular space] <-> Acetyl 4-Aminobenzoylglycine Glucuronide [periplasm]

167. Glucuronate transport in via proton symport Acetyl 4-Aminobenzoylglycine Glucuronide, periplasmatic
   Acetyl 4-Aminobenzoylglycine Glucuronide [periplasm] + H+ [periplasm] -> Acetyl 4-Aminobenzoylglycine Glucuronide [cytosol] + H+ [cytosol]

168. beta-glucuronidase reaction product export Acetyl 4-Aminobenzoylglycine, periplasmatic
   Acetyl 4-Aminobenzoylglycine [cytosol] -> Acetyl 4-Aminobenzoylglycine [periplasm]

169. Acetyl 4-Aminobenzoylglycine diffusion extracellular to periplasm
   Acetyl 4-Aminobenzoylglycine [extracellular space] <-> Acetyl 4-Aminobenzoylglycine [periplasm]

170. acetate diffusion extracellular to periplasm
   Acetate [extracellular space] <-> Acetate [periplasm]

171. acetate transporter, periplasmatic
   Acetate [periplasm] <-> Acetate [cytosol]

172. Adenosine diffusion extracellular to periplasm
   Adenosine [extracellular space] <-> Adenosine [periplasm]

173. Adenosine Transport Cnt3, periplasmatic
   Adenosine [periplasm] + H+ [periplasm] <-> Adenosine [cytosol] + H+ [cytosol]

174. Adenosylcobalamin diffusion extracellular to periplasm
   Adenosylcobalamin [extracellular space] <-> Adenosylcobalamin [periplasm]

175. Adenosylcobalamin transport via ABC system, periplasmatic
   Adenosylcobalamin [periplasm] + ATP [cytosol] + H2O [cytosol] -> Adenosylcobalamin [cytosol] + ADP [cytosol] + H+ [cytosol] + phosphate [cytosol]

176. Release of B12 by SIMPle Diffusion, periplasmatic
   Adenosylcobalamin [cytosol] -> Adenosylcobalamin [periplasm]

177. 2-Oxoglutarate diffusion extracellular to periplasm
   2-Oxoglutarate [extracellular space] <-> 2-Oxoglutarate [periplasm]

178. 2-oxoglutarate reversible transport via symport, periplasmatic
   2-Oxoglutarate [periplasm] + H+ [periplasm] <-> 2-Oxoglutarate [cytosol] + H+ [cytosol]

179. L-alanyl-L-aspartate diffusion extracellular to periplasm
   L-alanyl-L-aspartate [extracellular space] <-> L-alanyl-L-aspartate [periplasm]

180. L-alanyl-L-aspartate transport via ABC system, periplasmatic
   L-alanyl-L-aspartate [periplasm] + ATP [cytosol] + H2O [cytosol] -> ADP [cytosol] + L-alanyl-L-aspartate [cytosol] + H+ [cytosol] + phosphate [cytosol]

181. L-alanyl-L-glutamine diffusion extracellular to periplasm
   L-alanyl-L-glutamine [extracellular space] <-> L-alanyl-L-glutamine [periplasm]

182. L-alanyl-L-glutamine transport via ABC system, periplasmatic
   L-alanyl-L-glutamine [periplasm] + ATP [cytosol] + H2O [cytosol] -> ADP [cytosol] + L-alanyl-L-glutamine [cytosol] + H+ [cytosol] + phosphate [cytosol]

183. L-alanyl-L-glutamate diffusion extracellular to periplasm
   L-alanyl-L-glutamate [extracellular space] <-> L-alanyl-L-glutamate [periplasm]

184. L-alanyl-L-glutamate transport via ABC system, periplasmatic
   L-alanyl-L-glutamate [periplasm] + ATP [cytosol] + H2O [cytosol] -> ADP [cytosol] + L-alanyl-L-glutamate [cytosol] + H+ [cytosol] + phosphate [cytosol]

185. L-alanylglycine diffusion extracellular to periplasm
   L-alanylglycine [extracellular space] <-> L-alanylglycine [periplasm]

186. L-alanylglycine transport via ABC system, periplasmatic
   L-alanylglycine [periplasm] + ATP [cytosol] + H2O [cytosol] -> ADP [cytosol] + L-alanylglycine [cytosol] + H+ [cytosol] + phosphate [cytosol]

187. L-alanyl-L-histidine diffusion extracellular to periplasm
   L-alanyl-L-histidine [extracellular space] <-> L-alanyl-L-histidine [periplasm]

188. L-alanyl-L-histidine transport via ABC system, periplasmatic
   L-alanyl-L-histidine [periplasm] + ATP [cytosol] + H2O [cytosol] -> ADP [cytosol] + L-alanyl-L-histidine [cytosol] + H+ [cytosol] + phosphate [cytosol]

189. L-alanyl-L-leucine diffusion extracellular to periplasm
   L-alanyl-L-leucine [extracellular space] <-> L-alanyl-L-leucine [periplasm]

190. L-alanyl-L-leucine transport via ABC system, periplasmatic
   L-alanyl-L-leucine [periplasm] + ATP [cytosol] + H2O [cytosol] -> ADP [cytosol] + L-alanyl-L-leucine [cytosol] + H+ [cytosol] + phosphate [cytosol]

191. L-alanyl-L-threonine diffusion extracellular to periplasm
   L-alanyl-L-threonine [extracellular space] <-> L-alanyl-L-threonine [periplasm]

192. L-alanyl-L-threonine transport via ABC system, periplasmatic
   L-alanyl-L-threonine [periplasm] + ATP [cytosol] + H2O [cytosol] -> ADP [cytosol] + L-alanyl-L-threonine [cytosol] + H+ [cytosol] + phosphate [cytosol]

193. D-alanine diffusion extracellular to periplasm
   D-alanine [extracellular space] <-> D-alanine [periplasm]

194. D-Alanine Transport via Proton Symport, periplasmatic
   D-alanine [periplasm] + H+ [periplasm] <-> D-alanine [cytosol] + H+ [cytosol]

195. L-alanine diffusion extracellular to periplasm
   L-alanine [extracellular space] <-> L-alanine [periplasm]

196. Transport of Alanine via Pat4, periplasmatic
   L-alanine [periplasm] <-> L-alanine [cytosol]

197. L-alanine transport in via proton symport, periplasmatic
   L-alanine [periplasm] + H+ [periplasm] -> L-alanine [cytosol] + H+ [cytosol]

198. Allantoin diffusion extracellular to periplasm
   Allantoin [extracellular space] <-> Allantoin [periplasm]

199. Allatoin transport in via proton symport, periplasmatic
   Allantoin [periplasm] + H+ [periplasm] <-> Allantoin [cytosol] + H+ [cytosol]

200. 4-Hydroxyalprazolam Glucuronide diffusion extracellular to periplasm
   4-Hydroxyalprazolam Glucuronide [extracellular space] <-> 4-Hydroxyalprazolam Glucuronide [periplasm]

201. Glucuronate transport in via proton symport 4-Hydroxyalprazolam Glucuronide, periplasmatic
   4-Hydroxyalprazolam Glucuronide [periplasm] + H+ [periplasm] -> 4-Hydroxyalprazolam Glucuronide [cytosol] + H+ [cytosol]

202. beta-glucuronidase reaction product export 4-Hydroxyalprazolam, periplasmatic
   4-Hydroxyalprazolam [cytosol] -> 4-Hydroxyalprazolam [periplasm]

203. 4-Hydroxyalprazolam diffusion extracellular to periplasm
   4-Hydroxyalprazolam [extracellular space] <-> 4-Hydroxyalprazolam [periplasm]

204. Alpha-Hydroxyalprazolam Glucuronide diffusion extracellular to periplasm
   Alpha-Hydroxyalprazolam Glucuronide [extracellular space] <-> Alpha-Hydroxyalprazolam Glucuronide [periplasm]

205. Glucuronate transport in via proton symport Alpha-Hydroxyalprazolam Glucuronide, periplasmatic
   Alpha-Hydroxyalprazolam Glucuronide [periplasm] + H+ [periplasm] -> Alpha-Hydroxyalprazolam Glucuronide [cytosol] + H+ [cytosol]

206. beta-glucuronidase reaction product export Alpha-Hydroxyalprazolam, periplasmatic
   Alpha-Hydroxyalprazolam [cytosol] -> Alpha-Hydroxyalprazolam [periplasm]

207. Alpha-Hydroxyalprazolam diffusion extracellular to periplasm
   Alpha-Hydroxyalprazolam [extracellular space] <-> Alpha-Hydroxyalprazolam [periplasm]

208. Desmethylalfentanil Glucuronide (AM14 Glucuronide) diffusion extracellular to periplasm
   Desmethylalfentanil Glucuronide (AM14 Glucuronide) [extracellular space] <-> Desmethylalfentanil Glucuronide (AM14 Glucuronide) [periplasm]

209. Glucuronate transport in via proton symport Desmethylalfentanil Glucuronide (AM14 Glucuronide), periplasmatic
   Desmethylalfentanil Glucuronide (AM14 Glucuronide) [periplasm] + H+ [periplasm] -> Desmethylalfentanil Glucuronide (AM14 Glucuronide) [cytosol] + H+ [cytosol]

210. beta-glucuronidase reaction product export Desmethylalfentanil (AM14), periplasmatic
   Desmethylalfentanil (AM14) [cytosol] -> Desmethylalfentanil (AM14) [periplasm]

211. Desmethylalfentanil (AM14) diffusion extracellular to periplasm
   Desmethylalfentanil (AM14) [extracellular space] <-> Desmethylalfentanil (AM14) [periplasm]

212. beta-glucuronidase reaction product export AM1c (cyclosporine), periplasmatic
   AM1c (cyclosporine) [cytosol] -> AM1c (cyclosporine) [periplasm]

213. AM1c (cyclosporine) diffusion extracellular to periplasm
   AM1c (cyclosporine) [extracellular space] <-> AM1c (cyclosporine) [periplasm]